GCF_964247825.1 (pascalaldo/bigg_models_data): Nitrogen metabolism
Organism: an organism or community that the file does not name
5 reactions and 5 genes.
The model file names no subsystems; reactions are grouped by the subsystem or pathway that their identifiers have in BiGG, VMH, KEGG or MetaCyc, so a group may be only a fragment of its pathway.

- Allantoin + H2O => Allantoate + H+ in the cytosol. Allantoinase (EC 3.5.2.5), encoded by CLOINNGCF_964247825_19620 or CLOINNGCF_964247825_20190. Rhea 30819, 30820; MetaNetX MNXR95769.
- H+ + NADH + 2 Nitric oxide => H2O + Nitrous oxide + NAD+ in the cytosol. NADH:flavorubredoxin oxidoreductase (EC 1.7.1.14), encoded by CLOINNGCF_964247825_09525 or CLOINNGCF_964247825_12990. Rhea 29607, 29608; KEGG R02492; MetaNetX MNXR101954.
- H+ + Nitrous oxide + NADH => H2O + Nitrogen + NAD+ in the cytosol. Nitrous oxide reductase (nadh) (EC 1.7.99.6), no gene assigned. MetaNetX MNXR101796.
- 5 H+ + 3 NADPH + Nitrite => 2 H2O + 3 NADP+ + Ammonium in the cytosol. Nitrite Reductase (NADPH) (EC 1.7.1.4), encoded by CLOINNGCF_964247825_11185. Rhea 24632, 24633; KEGG R00789; MetaNetX MNXR102063.
- H2O + 2 H+ + (-)-Ureidoglycolate => CO2 + Glyoxylate + 2 Ammonium in the cytosol. Ureidoglycolate hydrolase (EC 3.5.1.116, 3.5.3.19), no gene assigned. Rhea 19809, 19810; KEGG R00469; MetaNetX MNXR105091.

Genes: CLOINNGCF_964247825_19620, CLOINNGCF_964247825_20190, CLOINNGCF_964247825_09525, CLOINNGCF_964247825_12990, CLOINNGCF_964247825_11185